# Pentose phosphate pathway - Xylella fastidiosa MUL0034
KEGG pathway xfl00030
Organism: Xylella fastidiosa MUL0034 (Prokaryotes > Bacteria > other Gammaproteobacteria > Xylella)
Derived from the reference map by orthology, which does not show that the pathway is active here.
Only part of this genome's gene assignments is listed here.
Class: Metabolism > Carbohydrate metabolism

The pentose phosphate pathway is a process of glucose turnover that produces NADPH as reducing equivalents and pentoses as essential parts of nucleotides. There are two different phases in the pathway. One is irreversible oxidative phase in which glucose-6P is converted to ribulose-5P by oxidative decarboxylation, and NADPH is generated. The other is reversible non-oxidative phase in which phosphorylated sugars are interconverted to generate xylulose-5P, ribulose-5P, and ribose-5P. Phosphoribosyl pyrophosphate (PRPP) formed from ribose-5P is an activated compound used in the biosynthesis of histidine and purine/pyrimidine nucleotides. This pathway map also shows the Entner-Doudoroff pathway where 6-P-gluconate is dehydrated and then cleaved into pyruvate and glyceraldehyde-3P.

Entner-Doudoroff pathway, glucose-6P => glyceraldehyde-3P + pyruvate (module M00008, complete in this genome):
1) beta-D-Glucose 6-phosphate => D-Glucono-1,5-lactone 6-phosphate. beta-D-Glucose 6-phosphate + NADP+ <=> D-Glucono-1,5-lactone 6-phosphate + NADPH + H+ (R02736, EC 1.1.1.363, 1.1.1.49). Catalysed by glucose-6-phosphate 1-dehydrogenase: P303_01190.
2) D-Glucono-1,5-lactone 6-phosphate => 6-Phospho-D-gluconate. D-Glucono-1,5-lactone 6-phosphate + H2O <=> 6-Phospho-D-gluconate (R02035, EC 3.1.1.31). Catalysed by 6-phosphogluconolactonase: P303_01180.
3) 6-Phospho-D-gluconate => 2-Dehydro-3-deoxy-6-phospho-D-gluconate. 6-Phospho-D-gluconate <=> 2-Dehydro-3-deoxy-6-phospho-D-gluconate + H2O (R02036, EC 4.2.1.12). Catalysed by phosphogluconate dehydratase: P303_01175.
4) 2-Dehydro-3-deoxy-6-phospho-D-gluconate <=> D-Glyceraldehyde 3-phosphate + Pyruvate (R05605, EC 4.1.2.14). Catalysed by 2-dehydro-3-deoxyphosphogluconate aldolase / (4S)-4-hydroxy-2-oxoglutarate aldolase: P303_01170.

Pentose phosphate pathway (Pentose phosphate cycle) (module M00004, partly present):
1) beta-D-Glucose 6-phosphate => D-Glucono-1,5-lactone 6-phosphate. Reaction R02736 (P303_01190), as in step 1 of module M00008. Alternatively: beta-D-Glucose 6-phosphate + NAD+ <=> D-Glucono-1,5-lactone 6-phosphate + NADH + H+ (R10907, EC 1.1.1.363). Catalysed by glucose-6-phosphate 1-dehydrogenase: P303_01190.
2) D-Glucono-1,5-lactone 6-phosphate => 6-Phospho-D-gluconate. Reaction R02035 (P303_01180), as in step 2 of module M00008.
3) 6-Phospho-D-gluconate => D-Ribulose 5-phosphate. Reaction R01528 or R10221.
4) D-Ribulose 5-phosphate <=> D-Xylulose 5-phosphate (R01529, EC 5.1.3.1). Catalysed by ribulose-phosphate 3-epimerase: P303_11050.
5) From the product of step 3: D-Ribulose 5-phosphate <=> D-Ribose 5-phosphate. D-Ribose 5-phosphate <=> D-Ribulose 5-phosphate (R01056, EC 5.3.1.6). Catalysed by ribose 5-phosphate isomerase A: P303_04120.
6) D-Ribose 5-phosphate + D-Xylulose 5-phosphate <=> Sedoheptulose 7-phosphate + D-Glyceraldehyde 3-phosphate. Reaction R01641.
7) Sedoheptulose 7-phosphate + D-Glyceraldehyde 3-phosphate <=> D-Erythrose 4-phosphate + D-Fructose 6-phosphate. Reaction R08575.
8) D-Erythrose 4-phosphate + D-Xylulose 5-phosphate <=> D-Fructose 6-phosphate + D-Glyceraldehyde 3-phosphate. Reaction R01067.
9) D-Fructose 6-phosphate <=> alpha-D-Glucose 6-phosphate. alpha-D-Glucose 6-phosphate <=> D-Fructose 6-phosphate (R13199, EC 5.3.1.9). Catalysed by glucose-6-phosphate isomerase: P303_10925.
10) alpha-D-Glucose 6-phosphate <=> beta-D-Glucose 6-phosphate (R02739, EC 5.3.1.9). Catalysed by glucose-6-phosphate isomerase: P303_10925.

Further reactions:
  D-Fructose 6-phosphate => D-Fructose 1,6-bisphosphate. ATP + D-Fructose 6-phosphate <=> ADP + D-Fructose 1,6-bisphosphate (R00756, EC 2.7.1.11). Catalysed by ATP-dependent phosphofructokinase / diphosphate-dependent phosphofructokinase: P303_10720.
  D-Fructose 1,6-bisphosphate <=> D-Glyceraldehyde 3-phosphate. D-Fructose 1,6-bisphosphate <=> Glycerone phosphate + D-Glyceraldehyde 3-phosphate (R01068, EC 4.1.2.13). Catalysed by fructose-bisphosphate aldolase, class I: P303_00625.
  D-Ribose 5-phosphate <=> 5-Phospho-alpha-D-ribose 1-diphosphate. ATP + D-Ribose 5-phosphate <=> AMP + 5-Phospho-alpha-D-ribose 1-diphosphate (R01049, EC 2.7.6.1). Catalysed by ribose-phosphate pyrophosphokinase: P303_12455.
  D-Fructose 6-phosphate <=> D-Fructose 1,6-bisphosphate. Diphosphate + D-Fructose 6-phosphate <=> Orthophosphate + D-Fructose 1,6-bisphosphate (R00764, EC 2.7.1.90). Catalysed by ATP-dependent phosphofructokinase / diphosphate-dependent phosphofructokinase: P303_10720.
  alpha-D-Glucose 6-phosphate <=> beta-D-Fructose 6-phosphate (R02740, EC 5.3.1.9). Catalysed by glucose-6-phosphate isomerase: P303_10925.
  D-Glucono-1,5-lactone => D-Gluconic acid. D-Glucono-1,5-lactone + H2O <=> D-Gluconic acid (R01519, EC 3.1.1.17). Catalysed by gluconolactonase: P303_02300.
  D-Ribose <=> D-Ribose 5-phosphate. ATP + D-Ribose <=> ADP + D-Ribose 5-phosphate (R01051, EC 2.7.1.15). Catalysed by ribokinase: P303_08610.
  alpha-D-Ribose 1-phosphate <=> D-Ribose 5-phosphate (R01057, EC 5.4.2.2). Catalysed by phosphomannomutase / phosphoglucomutase: P303_10770, P303_11310.
  Deoxyribose <=> 2-Deoxy-D-ribose 5-phosphate. 2-Deoxy-D-ribose 5-phosphate + ADP <=> Deoxyribose + ATP (R02750, EC 2.7.1.15). Catalysed by ribokinase: P303_08610.

Modules complete in this genome:
  PRPP biosynthesis, ribose-5P => PRPP (M00005)
  Entner-Doudoroff pathway, glucose-6P => glyceraldehyde-3P + pyruvate (M00008)
